Steroid hormone biosynthesis in Arabidopsis thaliana
Subsystem of Published model AraGEM, a genome-scale metabolic model of Arabidopsis thaliana. It holds 6 reactions and 12 genes.
The model file names no subsystems; reactions are grouped by the subsystem or pathway that their identifiers have in BiGG, VMH, KEGG or MetaCyc, so a group may be only a fragment of its pathway.

reaction | equation | compartment | EC | gene rule | PMID
short-chain dehydrogenase/reductase (SDR) family protein | Cortisol + NAD+ → Cortisone + H+_c + NADH | cytosol | - | HSD2 | -
omega-3 fatty acid desaturase, chloroplast (FAD7) (FADD) | 19-Oxoandrost-4-ene-3,17-dione + H+_c + NADPH + Oxygen_c → Estrone + Formate + H2O_c + NADP+ | cytosol | - | - | -
omega-3 fatty acid desaturase, chloroplast (FAD7) (FADD) | 3beta-Hydroxyandrost-5-en-17-one + H+_c + NADPH + Oxygen_c → 16alpha-Hydroxydehydroepiandrosterone + H2O_c + NADP+ | cytosol | - | PDS3 | -
omega-3 fatty acid desaturase, chloroplast (FAD7) (FADD) | 19-Oxotestosterone → Estradiol-17beta + Formate | cytosol | - | - | -
short-chain dehydrogenase/reductase (SDR) family protein | Corticosterone + NAD+ → 11-Dehydrocorticosterone + H+_c + NADH | cytosol | - | HSD2 | -
protein arginine N-methyltransferase family protein | 2-Hydroxyestradiol-17beta + S-Adenosyl-L-methionine → 2-Methoxyestradiol-17beta + S-Adenosyl-L-homocysteine | cytosol | - | AT1G50000 or PRMT1A or DIM1A or AT3G13180 or PRMT6 or AT3G27180 or PRMT7 or PRMT11 or AT5G57300 or DIM1B | -

Genes: HSD2, PDS3, AT1G50000, PRMT1A, DIM1A, AT3G13180, PRMT6, AT3G27180, PRMT7, PRMT11, AT5G57300, DIM1B